Beta-alanine degradation in Homo sapiens
Subsystem of S1SBMLmodel (stellaprins/Human1_RPE-PR), a genome-scale metabolic model of Homo sapiens. It holds 3 reactions and 2 genes.

- 2-Oxoglutarate + beta-Alanine ⇌ L-Glutamate + 3-Oxopropanoate in the mitochondrion. APAT2rm beta-Alanine + 2-Oxoglutarate --> 3-Oxopropanoate + L-Glutamate (EC 2.6.1.19), encoded by ABAT.
- NAD + CoA + 3-Oxopropanoate → NADH + CO2 + Acetyl-CoA in the mitochondrion. MMSAD3m 3-Oxopropanoate + CoA + NAD+ --> Acetyl-CoA + CO2 + NADH + H+ (EC 1.2.1.18), encoded by ALDH6A1.
- NADP + CoA + 3-Oxopropanoate → NADPH + CO2 + Acetyl-CoA in the mitochondrion. MMSAD3m2 MitoCore 3-Oxopropanoate + CoA + NADP+ --> Acetyl-CoA + CO2 + NADPH + H+ (EC 1.2.1.18), encoded by ALDH6A1.

Genes: ABAT, ALDH6A1